One subsystem of GCA_036503815.1 (dienerlab/2026_strain_course), a genome-scale metabolic model of an organism or community that the file does not name: 5 reactions and 9 genes.

- 2 H+ + 2 Reducedferredoxin → 2 Oxidizedferredoxin + H2 in the cytosol. hydrogen:ferredoxin oxidoreductase (EC 1.12.7.2), encoded by AP027764_1_1065 and (AP027764_1_1066 or AP027764_1_1332) and (AP027764_1_1067 or AP027764_1_1331 or AP027764_1_1508) and AP027764_1_1069 and (AP027764_1_1070 or AP027764_1_1325). KEGG R00019; MetaNetX MNXR100757.
- 4 H+ [cytosol] + 2 Reducedferredoxin [cytosol] ⇌ 2 H+ [extracellular space] + 2 Oxidizedferredoxin [cytosol] + H2 [cytosol]. ferredoxin hydrogenase (chemiosmosis) (EC 1.12.7.2), encoded by AP027764_1_1065 and (AP027764_1_1066 or AP027764_1_1332) and (AP027764_1_1067 or AP027764_1_1331 or AP027764_1_1508) and AP027764_1_1069 and (AP027764_1_1070 or AP027764_1_1325).
- 2 H+ [cytosol] + H2 [cytosol] + Ubiquinone-8 [cytosol] → 2 H+ [extracellular space] + Ubiquinol-8 [cytosol]. hydrogenase (ubiquinone-8: 2 protons) (periplasm) (EC 1.12.7.2), encoded by AP027764_1_1065 and (AP027764_1_1066 or AP027764_1_1332) and (AP027764_1_1067 or AP027764_1_1331 or AP027764_1_1508) and AP027764_1_1069 and (AP027764_1_1070 or AP027764_1_1325).
- 2 H+ [cytosol] + H2 [cytosol] + Menaquinone 8 [cytosol] → 2 H+ [extracellular space] + Menaquinol 8 [cytosol]. Hydrogenase (menaquinone8: 2 protons) (periplasm) (EC 1.12.7.2), encoded by AP027764_1_1065 and (AP027764_1_1066 or AP027764_1_1332) and (AP027764_1_1067 or AP027764_1_1331 or AP027764_1_1508) and AP027764_1_1069 and (AP027764_1_1070 or AP027764_1_1325).
- 2 H+ [cytosol] + H2 [cytosol] + 2-Demethylmenaquinone 8 [cytosol] → 2 H+ [extracellular space] + 2-Demethylmenaquinol 8 [cytosol]. Hydrogenase (Demethylmenaquinone-8: 2 protons) (periplasm) (EC 1.12.7.2), encoded by AP027764_1_1065 and (AP027764_1_1066 or AP027764_1_1332) and (AP027764_1_1067 or AP027764_1_1331 or AP027764_1_1508) and AP027764_1_1069 and (AP027764_1_1070 or AP027764_1_1325).

Subsystem: hydrogen production VIII